# Metabolic pathways - Arsenophonus apicola ArsBeeUS (part 3 of 6)
KEGG pathway aet01100
Organism: Arsenophonus apicola ArsBeeUS (Prokaryotes > Bacteria > Enterobacteria > Arsenophonus)
Genes are placed on KEGG's reference pathway by orthology. The organism may not use every step.
Only part of this genome's gene assignments is listed here.

## Pyrimidine deoxyribonucleotide biosynthesis, UDP => dTTP (module M00938, complete in this genome)
Step 1: UDP <=> dUDP. Reaction R02018 (nrdA, nrdE, nrdB, nrdF), as in step 7 of module M00053.
Step 2: dUDP <=> dUTP. Reaction R02331 (ndk), as in step 8 of module M00053.
Step 3: dUTP <=> dUMP. dUTP + H2O <=> dUMP + Diphosphate (R02100, EC 3.6.1.23). Catalysed by dUTP diphosphatase: dut (LDL57_00590).
Step 4: dUMP <=> dTMP. dUMP + 5,10-Methylenetetrahydrofolate <=> Dihydrofolate + dTMP (R02101, EC 2.1.1.45). Catalysed by thymidylate synthase: LDL57_03830.
Step 5: dTMP <=> dTDP. ATP + dTMP <=> ADP + dTDP (R02094, EC 2.7.4.9). Catalysed by dTMP kinase: tmk (LDL57_05975).
Step 6: dTDP <=> dTTP. ATP + dTDP <=> ADP + dTTP (R02093, EC 2.7.4.6). Catalysed by nucleoside-diphosphate kinase: ndk.

## Adenine ribonucleotide degradation, AMP => Urate (module M00958, complete in this genome)
Step 1: AMP <=> IMP. Reaction R00181.
Step 2: IMP <=> Inosine. IMP + H2O <=> Inosine + Orthophosphate (R01126, EC 3.1.3.5). Catalysed by 5'/3'-nucleotidase: surE (LDL57_03455).
Step 3: From the substrate of step 1: AMP <=> Adenosine. AMP + H2O <=> Adenosine + Orthophosphate (R00183, EC 3.1.3.5). Catalysed by 5'/3'-nucleotidase: surE.
Step 4: Adenosine <=> Inosine. Adenosine + H2O <=> Inosine + Ammonia (R01560, EC 3.5.4.4). Catalysed by purine-nucleoside/S-methyl-5'-thioadenosine phosphorylase / adenosine deaminase: pgeF (LDL57_11025).
Step 5: Inosine <=> Hypoxanthine. Inosine + Orthophosphate <=> Hypoxanthine + alpha-D-Ribose 1-phosphate (R01863, EC 2.4.2.1). Catalysed by purine-nucleoside phosphorylase: deoD (LDL57_13065); purine-nucleoside/S-methyl-5'-thioadenosine phosphorylase / adenosine deaminase: pgeF.
Step 6: Hypoxanthine <=> Xanthine. Hypoxanthine + NAD+ + H2O <=> Xanthine + NADH + H+ (R01768, EC 1.17.1.4). Catalysed by xanthine dehydrogenase molybdenum-binding subunit: xdhA (LDL57_01815); xanthine dehydrogenase FAD-binding subunit: xdhB (LDL57_01810); xanthine dehydrogenase iron-sulfur-binding subunit: xdhC (LDL57_01805).
Step 7: Xanthine <=> Urate. Xanthine + NAD+ + H2O <=> Urate + NADH + H+ (R02103, EC 1.17.1.4). Catalysed by xanthine dehydrogenase molybdenum-binding subunit: xdhA; xanthine dehydrogenase FAD-binding subunit: xdhB; xanthine dehydrogenase iron-sulfur-binding subunit: xdhC.

## Guanine ribonucleotide biosynthesis, IMP => GDP,GTP (module M00050, complete in this genome)
Step 1: IMP <=> Xanthosine 5'-phosphate. IMP + NAD+ + H2O <=> Xanthosine 5'-phosphate + NADH + H+ (R01130, EC 1.1.1.205). Catalysed by IMP dehydrogenase: guaB (LDL57_07255).
Step 2: Xanthosine 5'-phosphate <=> GMP. ATP + Xanthosine 5'-phosphate + Ammonia <=> AMP + Diphosphate + GMP (R01230, EC 6.3.5.2). Catalysed by GMP synthase (glutamine-hydrolysing): guaA (LDL57_07260). Alternatively: ATP + Xanthosine 5'-phosphate + L-Glutamine + H2O <=> AMP + Diphosphate + GMP + L-Glutamate (R01231, EC 6.3.5.2). Catalysed by GMP synthase (glutamine-hydrolysing): guaA.
Step 3: GMP <=> GDP. ATP + GMP <=> ADP + GDP (R00332, EC 2.7.4.8). Catalysed by guanylate kinase: gmk (LDL57_15125).
Step 4: GDP <=> GTP. ATP + GDP <=> ADP + GTP (R00330, EC 2.7.4.6). Catalysed by nucleoside-diphosphate kinase: ndk.

## Pyrimidine ribonucleotide biosynthesis, UMP => UDP/UTP,CDP/CTP (module M00052, complete in this genome)
Step 1: UMP <=> UDP. ATP + UMP <=> ADP + UDP (R00158, EC 2.7.4.22). Catalysed by uridylate kinase: pyrH (LDL57_03655).
Step 2: UDP <=> UTP. ATP + UDP <=> ADP + UTP (R00156, EC 2.7.4.6). Catalysed by nucleoside-diphosphate kinase: ndk.
Step 3: UTP <=> CTP. ATP + UTP + Ammonia <=> ADP + Orthophosphate + CTP (R00571, EC 6.3.4.2). Catalysed by CTP synthase: pyrG (LDL57_03130). Alternatively: ATP + UTP + L-Glutamine + H2O <=> ADP + Orthophosphate + CTP + L-Glutamate (R00573, EC 6.3.4.2). Catalysed by CTP synthase: pyrG.
Step 4: CTP <=> CDP. ATP + CDP <=> ADP + CTP (R00570, EC 2.7.4.6). Catalysed by nucleoside-diphosphate kinase: ndk.

## ADP-LDmanHep biosynthesis, sedoheptulose-7P => ADP-LDmanHep (module M00064, complete in this genome)
Step 1: Sedoheptulose 7-phosphate <=> D-glycero-beta-D-manno-Heptose 7-phosphate (R05645, EC 5.3.1.28). Catalysed by D-sedoheptulose 7-phosphate isomerase: lpcA (LDL57_02580).
Step 2: D-glycero-beta-D-manno-Heptose 7-phosphate <=> D-glycero-beta-D-manno-Heptose 1,7-bisphosphate. ATP + D-glycero-beta-D-manno-Heptose 7-phosphate <=> ADP + D-glycero-beta-D-manno-Heptose 1,7-bisphosphate (R05646, EC 2.7.1.167). Catalysed by D-beta-D-heptose 7-phosphate kinase / D-beta-D-heptose 1-phosphate adenosyltransferase: hldE (LDL57_03985).
Step 3: D-glycero-beta-D-manno-Heptose 1,7-bisphosphate <=> D-glycero-beta-D-manno-Heptose 1-phosphate. D-glycero-beta-D-manno-Heptose 1,7-bisphosphate + H2O <=> D-glycero-beta-D-manno-Heptose 1-phosphate + Orthophosphate (R05647, EC 3.1.3.82). Catalysed by D-glycero-D-manno-heptose 1,7-bisphosphate phosphatase: gmhB (LDL57_03530).
Step 4: D-glycero-beta-D-manno-Heptose 1-phosphate <=> ADP-D-glycero-beta-D-manno-heptose. ATP + D-glycero-beta-D-manno-Heptose 1-phosphate <=> Diphosphate + ADP-D-glycero-beta-D-manno-heptose (R05644, EC 2.7.7.70). Catalysed by D-beta-D-heptose 7-phosphate kinase / D-beta-D-heptose 1-phosphate adenosyltransferase: hldE.
Step 5: ADP-D-glycero-beta-D-manno-heptose <=> ADP-L-glycero-beta-D-manno-heptose (R05176, EC 5.1.3.20). Catalysed by ADP-L-glycero-D-manno-heptose 6-epimerase: rfaD (LDL57_00505).

## Coenzyme A biosynthesis, pantothenate => CoA (module M00120, complete in this genome)
Step 1: Pantothenate <=> D-4'-Phosphopantothenate. ATP + Pantothenate <=> ADP + D-4'-Phosphopantothenate (R03018, EC 2.7.1.33). Catalysed by type I pantothenate kinase: coaA (LDL57_14610).
Step 2: D-4'-Phosphopantothenate <=> (R)-4'-Phosphopantothenoyl-L-cysteine. CTP + D-4'-Phosphopantothenate + L-Cysteine <=> CMP + Diphosphate + (R)-4'-Phosphopantothenoyl-L-cysteine (R04231, EC 6.3.2.5). Catalysed by phosphopantothenoylcysteine decarboxylase / phosphopantothenate---cysteine ligase: coaBC (LDL57_00585).
Step 3: (R)-4'-Phosphopantothenoyl-L-cysteine <=> Pantetheine 4'-phosphate. (R)-4'-Phosphopantothenoyl-L-cysteine <=> Pantetheine 4'-phosphate + CO2 (R03269, EC 4.1.1.36). Catalysed by phosphopantothenoylcysteine decarboxylase / phosphopantothenate---cysteine ligase: coaBC.
Step 4: Pantetheine 4'-phosphate <=> Dephospho-CoA. ATP + Pantetheine 4'-phosphate <=> Diphosphate + Dephospho-CoA (R03035, EC 2.7.7.3). Catalysed by pantetheine-phosphate adenylyltransferase: coaD (LDL57_00530).
Step 5: Dephospho-CoA <=> CoA. ATP + Dephospho-CoA <=> ADP + CoA (R00130, EC 2.7.1.24). Catalysed by dephospho-CoA kinase: coaE (LDL57_12055).

## Biotin biosynthesis, pimeloyl-ACP/CoA => biotin (module M00123, complete in this genome)
Step 1: Pimeloyl-[acyl-carrier protein] <=> 8-Amino-7-oxononanoate. Pimeloyl-[acyl-carrier protein] + L-Alanine <=> 8-Amino-7-oxononanoate + Acyl-carrier protein + CO2 (R10124, EC 2.3.1.47). Catalysed by 8-amino-7-oxononanoate synthase: bioF (LDL57_09485).
Step 2: New starting compound: Pimeloyl-CoA <=> 8-Amino-7-oxononanoate. Pimeloyl-CoA + L-Alanine <=> 8-Amino-7-oxononanoate + CoA + CO2 (R03210, EC 2.3.1.47). Catalysed by 8-amino-7-oxononanoate synthase: bioF.
Step 3: 8-Amino-7-oxononanoate <=> 7,8-Diaminononanoate. S-Adenosyl-L-methionine + 8-Amino-7-oxononanoate <=> S-Adenosyl-4-methylthio-2-oxobutanoate + 7,8-Diaminononanoate (R03231, EC 2.6.1.62). Catalysed by adenosylmethionine---8-amino-7-oxononanoate aminotransferase: bioA (LDL57_09495).
Step 4: 7,8-Diaminononanoate <=> Dethiobiotin. ATP + 7,8-Diaminononanoate + CO2 <=> ADP + Orthophosphate + Dethiobiotin (R03182, EC 6.3.3.3). Catalysed by dethiobiotin synthetase: bioD (LDL57_07915), bioD (LDL57_09475).
Step 5: Dethiobiotin <=> Biotin. Dethiobiotin + Sulfur donor + 2 S-Adenosyl-L-methionine + 2 e- + 2 H+ <=> Biotin + 2 L-Methionine + 2 5'-Deoxyadenosine (R01078, EC 2.8.1.6). Catalysed by biotin synthase: bioB (LDL57_09490).

## Und-P-alpha-L-Ara4N biosynthesis, UDP-Glc => UDP-L-Ara4FN => Und-P-alpha-L-Ara4N (module M00761, complete in this genome)
Step 1: UDP-glucose <=> UDP-glucuronate. UDP-glucose + H2O + 2 NAD+ <=> UDP-glucuronate + 2 NADH + 2 H+ (R00286, EC 1.1.1.22). Catalysed by UDPglucose 6-dehydrogenase: LDL57_15410.
Step 2: UDP-glucuronate <=> UDP-L-Ara4O. UDP-glucuronate + NAD+ <=> UDP-L-Ara4O + CO2 + NADH + H+ (R07658, EC 1.1.1.305). Catalysed by UDP-4-amino-4-deoxy-L-arabinose formyltransferase / UDP-glucuronic acid dehydrogenase (UDP-4-keto-hexauronic acid decarboxylating): arnA (LDL57_09095).
Step 3: UDP-L-Ara4O <=> UDP-L-Ara4N. UDP-L-Ara4O + L-Glutamate <=> UDP-L-Ara4N + 2-Oxoglutarate (R07659, EC 2.6.1.87). Catalysed by UDP-4-amino-4-deoxy-L-arabinose-oxoglutarate aminotransferase: arnB (LDL57_09105).
Step 4: UDP-L-Ara4N <=> UDP-L-Ara4FN. 10-Formyltetrahydrofolate + UDP-L-Ara4N <=> Tetrahydrofolate + UDP-L-Ara4FN (R07660, EC 2.1.2.13). Catalysed by UDP-4-amino-4-deoxy-L-arabinose formyltransferase / UDP-glucuronic acid dehydrogenase (UDP-4-keto-hexauronic acid decarboxylating): arnA.
Step 5: UDP-L-Ara4FN <=> Undecaprenyl phosphate alpha-L-Ara4FN. UDP-L-Ara4FN + di-trans,poly-cis-Undecaprenyl phosphate <=> Undecaprenyl phosphate alpha-L-Ara4FN + UDP (R07661, EC 2.4.2.53). Catalysed by undecaprenyl-phosphate 4-deoxy-4-formamido-L-arabinose transferase: arnC (LDL57_09100).
Step 6: Undecaprenyl phosphate alpha-L-Ara4FN <=> Undecaprenyl phosphate alpha-L-Ara4N. Reaction R07662.

## Molybdenum cofactor biosynthesis, GTP => molybdenum cofactor (module M00880, complete in this genome)
Step 1: GTP <=> (8S)-3',8-Cyclo-7,8-dihydroguanosine 5'-triphosphate. GTP + S-Adenosyl-L-methionine + Reduced acceptor <=> (8S)-3',8-Cyclo-7,8-dihydroguanosine 5'-triphosphate + 5'-Deoxyadenosine + L-Methionine + Acceptor (R09394, EC 4.1.99.22). Catalysed by GTP 3',8-cyclase: moaA (LDL57_09460).
Step 2: (8S)-3',8-Cyclo-7,8-dihydroguanosine 5'-triphosphate <=> Precursor Z. (8S)-3',8-Cyclo-7,8-dihydroguanosine 5'-triphosphate + H2O <=> Precursor Z + Diphosphate (R11372, EC 4.6.1.17). Catalysed by cyclic pyranopterin monophosphate synthase: moaC (LDL57_09455).
Step 3: Precursor Z <=> Molybdopterin. Precursor Z + 2 Thiocarboxy-[sulfur-carrier protein] <=> Molybdopterin + 2 Sulfur-carrier protein (R09395, EC 2.8.1.12). Catalysed by molybdopterin synthase catalytic subunit: moaE (LDL57_09445).
Step 4: Molybdopterin <=> Adenylated molybdopterin. ATP + Molybdopterin <=> Diphosphate + Adenylated molybdopterin (R09726, EC 2.7.7.75). Catalysed by molybdopterin adenylyltransferase: mog (LDL57_12970).
Step 5: Adenylated molybdopterin <=> Molybdoenzyme molybdenum cofactor. Adenylated molybdopterin + Molybdate <=> Molybdoenzyme molybdenum cofactor + AMP + H2O (R09735, EC 2.10.1.1). Catalysed by molybdopterin molybdotransferase: moeA (LDL57_09365).

## Adenine ribonucleotide biosynthesis, IMP => ADP,ATP (module M00049, complete in this genome)
Step 1: IMP <=> N6-(1,2-Dicarboxyethyl)-AMP. GTP + IMP + L-Aspartate <=> GDP + Orthophosphate + N6-(1,2-Dicarboxyethyl)-AMP (R01135, EC 6.3.4.4). Catalysed by adenylosuccinate synthase: LDL57_01180.
Step 2: N6-(1,2-Dicarboxyethyl)-AMP <=> AMP. N6-(1,2-Dicarboxyethyl)-AMP <=> Fumarate + AMP (R01083, EC 4.3.2.2). Catalysed by adenylosuccinate lyase: purB.
Step 3: AMP <=> ADP. ATP + AMP <=> 2 ADP (R00127, EC 2.7.4.3). Catalysed by adenylate kinase: adk (LDL57_12560).
Step 4: ADP <=> ATP. ATP + NDP <=> ADP + Nucleoside triphosphate (R00331, EC 2.7.4.6). Catalysed by nucleoside-diphosphate kinase: ndk.

## Polyamine biosynthesis, arginine => agmatine => putrescine => spermidine (module M00133, complete in this genome)
Step 1: L-Arginine <=> Agmatine. L-Arginine <=> Agmatine + CO2 (R00566, EC 4.1.1.19). Catalysed by arginine decarboxylase: speA (LDL57_12235).
Step 2: Agmatine <=> Putrescine. Agmatine + H2O <=> Putrescine + Urea (R01157, EC 3.5.3.11). Catalysed by agmatinase: speB (LDL57_12230).
Step 3: New starting compound: S-Adenosyl-L-methionine <=> S-Adenosylmethioninamine. S-Adenosyl-L-methionine + H+ <=> S-Adenosylmethioninamine + CO2 (R00178, EC 4.1.1.50). Catalysed by S-adenosylmethionine decarboxylase: speD (LDL57_03235).
Step 4: S-Adenosylmethioninamine + Putrescine <=> Spermidine. S-Adenosylmethioninamine + Putrescine <=> 5'-Methylthioadenosine + Spermidine (R01920, EC 2.5.1.16). Catalysed by spermidine synthase: speE (LDL57_03230).

## CMP-KDO biosynthesis, ribulose-5P => CMP-KDO (module M00063, complete in this genome)
Step 1: D-Ribulose 5-phosphate <=> D-Arabinose 5-phosphate. D-Arabinose 5-phosphate <=> D-Ribulose 5-phosphate (R01530, EC 5.3.1.13). Catalysed by arabinose-5-phosphate isomerase: LDL57_00400, kdsD (LDL57_13895).
Step 2: D-Arabinose 5-phosphate <=> 3-Deoxy-D-manno-octulosonate 8-phosphate. 3-Deoxy-D-manno-octulosonate 8-phosphate + Orthophosphate <=> Phosphoenolpyruvate + D-Arabinose 5-phosphate + H2O (R03254, EC 2.5.1.55). Catalysed by 2-dehydro-3-deoxyphosphooctonate aldolase (KDO 8-P synthase): kdsA (LDL57_08820).
Step 3: 3-Deoxy-D-manno-octulosonate 8-phosphate <=> 3-Deoxy-D-manno-octulosonate. 3-Deoxy-D-manno-octulosonate 8-phosphate + H2O <=> 3-Deoxy-D-manno-octulosonate + Orthophosphate (R03350, EC 3.1.3.45). Catalysed by 3-deoxy-D-manno-octulosonate 8-phosphate phosphatase (KDO 8-P phosphatase): kdsC (LDL57_13900).
Step 4: 3-Deoxy-D-manno-octulosonate <=> CMP-3-deoxy-D-manno-octulosonate. CTP + 3-Deoxy-D-manno-octulosonate <=> Diphosphate + CMP-3-deoxy-D-manno-octulosonate (R03351, EC 2.7.7.38). Catalysed by 3-deoxy-manno-octulosonate cytidylyltransferase (CMP-KDO synthetase): kdsB (LDL57_10160).

## Leucine biosynthesis, 2-oxoisovalerate => 2-oxoisocaproate (module M00432, complete in this genome)
Step 1: 3-Methyl-2-oxobutanoic acid + Acetyl-CoA <=> alpha-Isopropylmalate. alpha-Isopropylmalate + CoA <=> Acetyl-CoA + 3-Methyl-2-oxobutanoic acid + H2O (R01213, EC 2.3.3.13). Catalysed by 2-isopropylmalate synthase: leuA (LDL57_12185).
Step 2: alpha-Isopropylmalate => (2R,3S)-3-Isopropylmalate. alpha-Isopropylmalate <=> 2-Isopropylmaleate + H2O (R03968, EC 4.2.1.33). Catalysed by 3-isopropylmalate/(R)-2-methylmalate dehydratase large subunit: leuC (LDL57_12195); 3-isopropylmalate/(R)-2-methylmalate dehydratase small subunit: leuD (LDL57_12200). Then: (2R,3S)-3-Isopropylmalate <=> 2-Isopropylmaleate + H2O (R04001, EC 4.2.1.33). Catalysed by 3-isopropylmalate/(R)-2-methylmalate dehydratase large subunit: leuC; 3-isopropylmalate/(R)-2-methylmalate dehydratase small subunit: leuD.
Step 3: (2R,3S)-3-Isopropylmalate <=> 4-Methyl-2-oxopentanoate. (2R,3S)-3-Isopropylmalate + NAD+ <=> (2S)-2-Isopropyl-3-oxosuccinate + NADH + H+ (R04426, EC 1.1.1.85). Catalysed by 3-isopropylmalate dehydrogenase: leuB (LDL57_12190). Then: 4-Methyl-2-oxopentanoate + CO2 <=> (2S)-2-Isopropyl-3-oxosuccinate (R01652). Non-enzymatic.

## Fatty acid biosynthesis, initiation (module M00082, complete in this genome)
Step 1: Acetyl-CoA <=> Malonyl-CoA. ATP + Acetyl-CoA + HCO3- <=> ADP + Orthophosphate + Malonyl-CoA (R00742, EC 6.4.1.2). Catalysed by acetyl-CoA carboxylase, biotin carboxylase subunit: accC (LDL57_14020); acetyl-CoA carboxylase carboxyl transferase subunit alpha: accA (LDL57_03585); acetyl-CoA carboxylase carboxyl transferase subunit beta: accD (LDL57_04815); acetyl-CoA carboxylase biotin carboxyl carrier protein: accB (LDL57_14015).
Step 2: Malonyl-CoA <=> Malonyl-[acyl-carrier protein]. Malonyl-CoA + Acyl-carrier protein <=> CoA + Malonyl-[acyl-carrier protein] (R01626, EC 2.3.1.39). Catalysed by [acyl-carrier-protein] S-malonyltransferase: fabD (LDL57_05945).
Step 3: From the substrate of step 1: Acetyl-CoA <=> Acetyl-[acyl-carrier protein]. Reaction R01624.
Step 4: Acetyl-[acyl-carrier protein] + Malonyl-[acyl-carrier protein] <=> Acetoacetyl-[acp]. Reaction R04355 (fabB, fabF), as in step 1 of module M00083.
* Alternative to steps 3-4: Acetyl-CoA + Malonyl-[acyl-carrier protein] <=> Acetoacetyl-[acp]. Acetyl-CoA + Malonyl-[acyl-carrier protein] <=> Acetoacetyl-[acp] + CoA + CO2 (R10707, EC 2.3.1.180). Catalysed by 3-oxoacyl-[acyl-carrier-protein] synthase III: LDL57_05940.

## Pyruvate oxidation, pyruvate => acetyl-CoA (module M00307, complete in this genome)
Step 1: Pyruvate + Thiamin diphosphate => 2-(alpha-Hydroxyethyl)thiamine diphosphate. Pyruvate + Thiamin diphosphate <=> 2-(alpha-Hydroxyethyl)thiamine diphosphate + CO2 (R00014, EC 1.2.4.1, 2.2.1.6). Catalysed by pyruvate dehydrogenase E1 component: aceE (LDL57_12020); acetolactate synthase I/II/III large subunit: ilvG; acetolactate synthase II small subunit: ilvM.
Step 2: 2-(alpha-Hydroxyethyl)thiamine diphosphate + Enzyme N6-(lipoyl)lysine <=> [Dihydrolipoyllysine-residue acetyltransferase] S-acetyldihydrolipoyllysine + Thiamin diphosphate (R03270, EC 1.2.4.1). Catalysed by pyruvate dehydrogenase E1 component: aceE.
Step 3: [Dihydrolipoyllysine-residue acetyltransferase] S-acetyldihydrolipoyllysine => Acetyl-CoA + Enzyme N6-(dihydrolipoyl)lysine. Acetyl-CoA + Enzyme N6-(dihydrolipoyl)lysine <=> CoA + [Dihydrolipoyllysine-residue acetyltransferase] S-acetyldihydrolipoyllysine (R02569, EC 2.3.1.12). Catalysed by pyruvate dehydrogenase E2 component (dihydrolipoyllysine-residue acetyltransferase): aceF (LDL57_12015).
* Alternative to steps 1-3: Pyruvate <=> Acetyl-CoA. Pyruvate + CoA + NAD+ <=> Acetyl-CoA + CO2 + NADH + H+ (R00209, EC 1.2.1.104). Catalysed by pyruvate dehydrogenase E1 component: aceE; dihydrolipoyl dehydrogenase: lpdA (LDL57_12010); pyruvate dehydrogenase E2 component (dihydrolipoyllysine-residue acetyltransferase): aceF. Alternatively: 2 Reduced ferredoxin + Acetyl-CoA + CO2 + 2 H+ <=> 2 Oxidized ferredoxin + Pyruvate + CoA (R01196, EC 1.2.7.1). Catalysed by pyruvate-ferredoxin/flavodoxin oxidoreductase: nifJ (LDL57_04655). Alternatively: Pyruvate + CoA + Oxidized flavodoxin <=> Acetyl-CoA + CO2 + Reduced flavodoxin (R10866, EC 1.2.8.1). Catalysed by pyruvate-ferredoxin/flavodoxin oxidoreductase: nifJ.
Step 4: Enzyme N6-(dihydrolipoyl)lysine <=> Enzyme N6-(lipoyl)lysine. Enzyme N6-(dihydrolipoyl)lysine + NAD+ <=> Enzyme N6-(lipoyl)lysine + NADH + H+ (R07618, EC 1.8.1.4). Catalysed by dihydrolipoyl dehydrogenase: lpdA.

## Lipoic acid biosynthesis, plants and bacteria, octanoyl-ACP => dihydrolipoyl-E2/H (module M00881, complete in this genome)
Step 1: Octanoyl-[acp] <=> [Lipoyl-carrier protein E2]-N6-octanoyl-L-lysine. Octanoyl-[acp] + Lipoyl-carrier protein E2 <=> [Lipoyl-carrier protein E2]-N6-octanoyl-L-lysine + Acyl-carrier protein (R12427, EC 2.3.1.181). Catalysed by lipoyl(octanoyl) transferase: lipB (LDL57_10895).
Step 2: [Lipoyl-carrier protein E2]-N6-octanoyl-L-lysine <=> Enzyme N6-(dihydrolipoyl)lysine. [Lipoyl-carrier protein E2]-N6-octanoyl-L-lysine + [Fe-S] cluster scaffold protein carrying a [4Fe-4S]2+ cluster + 2 S-Adenosyl-L-methionine + 2 Reduced [2Fe-2S] ferredoxin + 8 H+ <=> Enzyme N6-(dihydrolipoyl)lysine + [Fe-S] cluster scaffold protein + 2 Hydrogen sulfide + 4 Fe2+ + 2 L-Methionine + 2 5'-Deoxyadenosine + 2 Oxidized [2Fe-2S] ferredoxin (R12423, EC 2.8.1.8). Catalysed by lipoyl synthase: lipA (LDL57_10900).
Step 3: From the substrate of step 1: Octanoyl-[acp] <=> [Glycine cleavage system H]-N6-octanoyl-L-lysine. Octanoyl-[acp] + Glycine cleavage system H <=> [Glycine cleavage system H]-N6-octanoyl-L-lysine + Acyl-carrier protein (R12428, EC 2.3.1.181). Catalysed by lipoyl(octanoyl) transferase: lipB.
Step 4: [Glycine cleavage system H]-N6-octanoyl-L-lysine <=> Dihydrolipoylprotein. [Glycine cleavage system H]-N6-octanoyl-L-lysine + [Fe-S] cluster scaffold protein carrying a [4Fe-4S]2+ cluster + 2 S-Adenosyl-L-methionine + 2 Reduced [2Fe-2S] ferredoxin + 8 H+ <=> Dihydrolipoylprotein + [Fe-S] cluster scaffold protein + 2 Hydrogen sulfide + 4 Fe2+ + 2 L-Methionine + 2 5'-Deoxyadenosine + 2 Oxidized [2Fe-2S] ferredoxin (R12424, EC 2.8.1.8). Catalysed by lipoyl synthase: lipA.

## dTDP-D-Fuc4NAc biosynthesis, Glc-1P => dTDP-D-Fuc4NAc (module M01025, complete in this genome)
Step 1: D-Glucose 1-phosphate <=> dTDP-glucose. dTTP + D-Glucose 1-phosphate <=> Diphosphate + dTDP-glucose (R02328, EC 2.7.7.24). Catalysed by glucose-1-phosphate thymidylyltransferase: rfbA (LDL57_00965).
Step 2: dTDP-glucose <=> dTDP-4-oxo-6-deoxy-D-glucose. dTDP-glucose <=> dTDP-4-oxo-6-deoxy-D-glucose + H2O (R06513, EC 4.2.1.46). Catalysed by dTDP-glucose 4,6-dehydratase: rfbB (LDL57_00960).
Step 3: dTDP-4-oxo-6-deoxy-D-glucose <=> dTDP-4-amino-4,6-dideoxy-D-galactose. dTDP-4-amino-4,6-dideoxy-D-galactose + 2-Oxoglutarate <=> dTDP-4-oxo-6-deoxy-D-glucose + L-Glutamate (R04438, EC 2.6.1.59). Catalysed by dTDP-4-amino-4,6-dideoxygalactose transaminase: rffA (LDL57_00975).
Step 4: dTDP-4-amino-4,6-dideoxy-D-galactose <=> dTDP-4-acetamido-4,6-dideoxy-alpha-D-galactose. Acetyl-CoA + dTDP-4-amino-4,6-dideoxy-D-galactose <=> CoA + dTDP-4-acetamido-4,6-dideoxy-alpha-D-galactose (R10142, EC 2.3.1.210). Catalysed by dTDP-4-amino-4,6-dideoxy-D-galactose acyltransferase: rffC (LDL57_00970).

## Serine biosynthesis, glycerate-3P => serine (module M00020, complete in this genome)
Step 1: 3-Phospho-D-glycerate <=> 3-Phosphonooxypyruvate. 3-Phospho-D-glycerate + NAD+ <=> 3-Phosphonooxypyruvate + NADH + H+ (R01513, EC 1.1.1.95). Catalysed by D-3-phosphoglycerate dehydrogenase / 2-oxoglutarate reductase: serA (LDL57_11605).
Step 2: 3-Phosphonooxypyruvate <=> O-Phospho-L-serine. O-Phospho-L-serine + 2-Oxoglutarate <=> 3-Phosphonooxypyruvate + L-Glutamate (R04173, EC 2.6.1.52). Catalysed by phosphoserine aminotransferase: serC.
Step 3: O-Phospho-L-serine <=> L-Serine. O-Phospho-L-serine + H2O <=> L-Serine + Orthophosphate (R00582, EC 3.1.3.3). Catalysed by phosphoserine phosphatase: serB (LDL57_13055).

## Proline biosynthesis, glutamate => proline (module M00015, complete in this genome)
Step 1: L-Glutamate <=> L-Glutamyl 5-phosphate. ATP + L-Glutamate <=> ADP + L-Glutamyl 5-phosphate (R00239, EC 2.7.2.11). Catalysed by glutamate 5-kinase: proB (LDL57_02490).
Step 2: L-Glutamyl 5-phosphate <=> L-Glutamate 5-semialdehyde. L-Glutamate 5-semialdehyde + Orthophosphate + NADP+ <=> L-Glutamyl 5-phosphate + NADPH + H+ (R03313, EC 1.2.1.41). Catalysed by glutamate-5-semialdehyde dehydrogenase: proA (LDL57_02485).
Step 3: L-Glutamate 5-semialdehyde <=> (S)-1-Pyrroline-5-carboxylate. L-Glutamate 5-semialdehyde <=> (S)-1-Pyrroline-5-carboxylate + H2O (R03314). Non-enzymatic.
Step 4: (S)-1-Pyrroline-5-carboxylate <=> L-Proline. L-Proline + NADP+ <=> (S)-1-Pyrroline-5-carboxylate + NADPH + H+ (R01251, EC 1.5.1.2). Catalysed by pyrroline-5-carboxylate reductase: proC (LDL57_02645).

## Phosphatidylethanolamine (PE) biosynthesis, PA => PS => PE (module M00093, complete in this genome)
Step 1: Phosphatidate <=> CDP-diacylglycerol. CTP + Phosphatidate <=> Diphosphate + CDP-diacylglycerol (R01799, EC 2.7.7.41). Catalysed by phosphatidate cytidylyltransferase: cdsA (LDL57_03635).
Step 2: CDP-diacylglycerol <=> Phosphatidylserine. CDP-diacylglycerol + L-Serine <=> CMP + Phosphatidylserine (R01800, EC 2.7.8.8). Catalysed by CDP-diacylglycerol---serine O-phosphatidyltransferase: pssA (LDL57_10995).
Step 3: Phosphatidylserine <=> Phosphatidylethanolamine. Phosphatidylserine <=> Phosphatidylethanolamine + CO2 (R02055, EC 4.1.1.65). Catalysed by phosphatidylserine decarboxylase: asd (LDL57_01120), LDL57_03375.

## Cysteine biosynthesis, serine => cysteine (module M00021, complete in this genome)
Step 1: L-Serine <=> O-Acetyl-L-serine. L-Serine + Acetyl-CoA <=> O-Acetyl-L-serine + CoA (R00586, EC 2.3.1.30). Catalysed by serine O-acetyltransferase: cysE (LDL57_00475).
Step 2: O-Acetyl-L-serine + Hydrogen sulfide <=> L-Cysteine. O-Acetyl-L-serine + Hydrogen sulfide <=> L-Cysteine + Acetate (R00897, EC 2.5.1.47). Catalysed by cysteine synthase: cysK (LDL57_04580).

## Glutathione biosynthesis, glutamate => glutathione (module M00118, complete in this genome)
Step 1: L-Glutamate <=> gamma-L-Glutamyl-L-cysteine. ATP + L-Glutamate + L-Cysteine <=> ADP + Orthophosphate + gamma-L-Glutamyl-L-cysteine (R00894, EC 6.3.2.2). Catalysed by glutamate---cysteine ligase: gshA (LDL57_02430).
Step 2: gamma-L-Glutamyl-L-cysteine <=> Glutathione. ATP + gamma-L-Glutamyl-L-cysteine + Glycine <=> ADP + Orthophosphate + Glutathione (R00497, EC 6.3.2.3). Catalysed by glutathione synthase: gshB (LDL57_02625).

## Phosphate acetyltransferase-acetate kinase pathway, acetyl-CoA => acetate (module M00579, complete in this genome)
Step 1: Acetyl-CoA <=> Acetyl phosphate. Acetyl-CoA + Orthophosphate <=> CoA + Acetyl phosphate (R00230, EC 2.3.1.8). Catalysed by phosphate acetyltransferase: pta (LDL57_04900).
Step 2: Acetyl phosphate <=> Acetate. ATP + Acetate <=> ADP + Acetyl phosphate (R00315, EC 2.7.2.1). Catalysed by acetate kinase: LDL57_04905.

## CAM (Crassulacean acid metabolism), dark (module M00168, complete in this genome)
Step 1: Phosphoenolpyruvate + CO2 <=> Oxaloacetate. Orthophosphate + Oxaloacetate <=> H2O + Phosphoenolpyruvate + CO2 (R00345, EC 4.1.1.31). Catalysed by phosphoenolpyruvate carboxylase: ppc (LDL57_15185).
Step 2: Oxaloacetate <=> (S)-Malate. (S)-Malate + NAD+ <=> Oxaloacetate + NADH + H+ (R00342, EC 1.1.1.37). Catalysed by malate dehydrogenase: mdh (LDL57_01285).

## UDP-ManNAcA biosynthesis, UDP-GlcNAc => UDP-ManNAcA (module M01014, complete in this genome)
Step 1: UDP-N-acetyl-alpha-D-glucosamine <=> UDP-N-acetyl-D-mannosamine (R00420, EC 5.1.3.14). Catalysed by UDP-N-acetylglucosamine 2-epimerase (non-hydrolysing): wecB (LDL57_00950).
Step 2: UDP-N-acetyl-D-mannosamine <=> UDP-N-acetyl-D-mannosaminouronate. UDP-N-acetyl-D-mannosamine + 2 NAD+ + H2O <=> UDP-N-acetyl-D-mannosaminouronate + 2 NADH + 2 H+ (R03317, EC 1.1.1.336). Catalysed by UDP-N-acetyl-D-mannosaminuronic acid dehydrogenase: wecC (LDL57_00955).

## UDP-Galf biosynthesis, UDP-Glc => UDP-Galf (module M01004, complete in this genome)
Step 1: UDP-glucose <=> UDP-alpha-D-galactose (R00291, EC 5.1.3.2). Catalysed by UDP-glucose 4-epimerase: galE (LDL57_11180).
Step 2: UDP-alpha-D-galactose <=> UDP-alpha-D-galactofuranose (R00505, EC 5.4.99.9). Catalysed by UDP-galactopyranose mutase: glf (LDL57_00460).

## Reductive pentose phosphate cycle (Calvin cycle) (module M00165, partly present)
Step 1: CO2 + D-Ribulose 1,5-bisphosphate <=> 3-Phospho-D-glycerate. Reaction R00024.
Step 2: 3-Phospho-D-glycerate <=> 3-Phospho-D-glyceroyl phosphate. Reaction R01512 (pgk), as in step 4 of module M00003.
Step 3: 3-Phospho-D-glyceroyl phosphate <=> D-Glyceraldehyde 3-phosphate. Reaction R01061 (gapA), as in step 5 of module M00003.
Step 4: D-Glyceraldehyde 3-phosphate <=> Glycerone phosphate. Reaction R01015 (tpiA), as in step 6 of module M00003.
Step 5: D-Glyceraldehyde 3-phosphate + Glycerone phosphate <=> D-Fructose 1,6-bisphosphate. Reaction R01068 (fbaA, fbaB), as in step 7 of module M00003.
Step 6: D-Fructose 1,6-bisphosphate <=> D-Fructose 6-phosphate. Reaction R00762 (fbp), as in step 8 of module M00003.
Step 7: D-Fructose 6-phosphate + D-Glyceraldehyde 3-phosphate <=> D-Erythrose 4-phosphate + D-Xylulose 5-phosphate. Reaction R01067 (tkt), as in step 8 of module M00004.
Step 8: D-Erythrose 4-phosphate + Glycerone phosphate <=> Sedoheptulose 1,7-bisphosphate. Sedoheptulose 1,7-bisphosphate <=> Glycerone phosphate + D-Erythrose 4-phosphate (R01829, EC 4.1.2.13). Catalysed by fructose-bisphosphate aldolase, class II: fbaA; fructose-bisphosphate aldolase, class I: fbaB.
Step 9: From the product of step 7: D-Erythrose 4-phosphate + D-Fructose 6-phosphate <=> Sedoheptulose 7-phosphate + D-Glyceraldehyde 3-phosphate. Reaction R08575 (tal), as in step 7 of module M00004.
Step 10: From the product of step 8: Sedoheptulose 1,7-bisphosphate <=> Sedoheptulose 7-phosphate. Reaction R01845.
Step 11: Sedoheptulose 7-phosphate + D-Glyceraldehyde 3-phosphate <=> D-Ribose 5-phosphate + D-Xylulose 5-phosphate. Reaction R01641 (tkt), as in step 6 of module M00004.
Step 12: D-Ribose 5-phosphate <=> D-Ribulose 5-phosphate. Reaction R01056 (rpiA), as in step 5 of module M00004.
Step 13: From the product of step 11: D-Xylulose 5-phosphate <=> D-Ribulose 5-phosphate. Reaction R01529 (rpe), as in step 4 of module M00004.
Step 14: D-Ribulose 5-phosphate <=> D-Ribulose 1,5-bisphosphate. ATP + D-Ribulose 5-phosphate <=> ADP + D-Ribulose 1,5-bisphosphate (R01523, EC 2.7.1.19). Catalysed by phosphoribulokinase: LDL57_14870.

## Citrate cycle (TCA cycle, Krebs cycle) (module M00009, partly present)
Step 1: Acetyl-CoA + Oxaloacetate <=> Citrate. Citrate + CoA <=> Acetyl-CoA + H2O + Oxaloacetate (R00351, EC 2.3.3.1). Catalysed by citrate synthase: LDL57_10650.
Step 2: Citrate <=> Isocitrate. Reaction R01325 then R01900 or R01324.
Step 3: Isocitrate <=> 2-Oxoglutarate. Isocitrate + NADP+ <=> Oxalosuccinate + NADPH + H+ (R01899, EC 1.1.1.42). Catalysed by isocitrate dehydrogenase: icd (LDL57_06150). Then: Oxalosuccinate <=> 2-Oxoglutarate + CO2 (R00268, EC 1.1.1.42). Catalysed by isocitrate dehydrogenase: icd. Alternatively: Isocitrate + NADP+ <=> 2-Oxoglutarate + CO2 + NADPH + H+ (R00267, EC 1.1.1.42). Catalysed by isocitrate dehydrogenase: icd.
Step 4: 2-Oxoglutarate + Enzyme N6-(lipoyl)lysine => [Dihydrolipoyllysine-residue succinyltransferase] S-succinyldihydrolipoyllysine. 2-Oxoglutarate + Thiamin diphosphate <=> 3-Carboxy-1-hydroxypropyl-ThPP + CO2 (R00621, EC 1.2.4.2). Catalysed by 2-oxoglutarate dehydrogenase E1 component: sucA (LDL57_10625). Then: 3-Carboxy-1-hydroxypropyl-ThPP + Enzyme N6-(lipoyl)lysine <=> [Dihydrolipoyllysine-residue succinyltransferase] S-succinyldihydrolipoyllysine + Thiamin diphosphate (R03316, EC 1.2.4.2). Catalysed by 2-oxoglutarate dehydrogenase E1 component: sucA. Alternatively: 2-Oxoglutarate + Enzyme N6-(lipoyl)lysine <=> [Dihydrolipoyllysine-residue succinyltransferase] S-succinyldihydrolipoyllysine + CO2 (R01700, EC 1.2.4.2). Catalysed by 2-oxoglutarate dehydrogenase E1 component: sucA.
Step 5: [Dihydrolipoyllysine-residue succinyltransferase] S-succinyldihydrolipoyllysine => Succinyl-CoA + Enzyme N6-(dihydrolipoyl)lysine. Reaction R02570.
Step 6: Enzyme N6-(dihydrolipoyl)lysine <=> Enzyme N6-(lipoyl)lysine. Reaction R07618 (lpdA), as in step 4 of module M00307.
Step 7: Succinyl-CoA <=> Succinate. ATP + Succinate + CoA <=> ADP + Orthophosphate + Succinyl-CoA (R00405, EC 6.2.1.5). Catalysed by succinyl-CoA synthetase alpha subunit: sucD (LDL57_10610); succinyl-CoA synthetase beta subunit: sucC (LDL57_10615).
Step 8: Succinate <=> Fumarate. Quinone + Succinate <=> Hydroquinone + Fumarate (R02164, EC 1.3.5.1). Catalysed by succinate dehydrogenase flavoprotein subunit: sdhA (LDL57_10635); succinate dehydrogenase iron-sulfur subunit: LDL57_10630; succinate dehydrogenase cytochrome b subunit: sdhC (LDL57_10645); succinate dehydrogenase membrane anchor subunit: sdhD (LDL57_10640); succinate dehydrogenase flavoprotein subunit: frdA (LDL57_14140); succinate dehydrogenase iron-sulfur subunit: LDL57_14145; succinate dehydrogenase subunit C: frdC (LDL57_14150); succinate dehydrogenase subunit D: frdD (LDL57_14155).
Step 9: Fumarate <=> (S)-Malate. (S)-Malate <=> Fumarate + H2O (R01082, EC 4.2.1.2). Catalysed by fumarate hydratase, class II: fumC (LDL57_07885).
Step 10: (S)-Malate <=> Oxaloacetate. Reaction R00342 (mdh), as in step 2 of module M00168. Alternatively: (S)-Malate + Quinone <=> Oxaloacetate + Hydroquinone (R00361, EC 1.1.5.4). Catalysed by malate dehydrogenase (quinone): mqo (LDL57_14190).

## Glycolysis (Embden-Meyerhof pathway), glucose => pyruvate (module M00001, partly present)
Step 1: alpha-D-Glucose <=> alpha-D-Glucose 6-phosphate. Reaction R01786 or R02189 or R09085.
Step 2: alpha-D-Glucose 6-phosphate <=> D-Fructose 6-phosphate. Reaction R13199 (pgi), as in step 9 of module M00004.
Step 3: D-Fructose 6-phosphate <=> D-Fructose 1,6-bisphosphate. ATP + D-Fructose 6-phosphate <=> ADP + D-Fructose 1,6-bisphosphate (R00756, EC 2.7.1.11). Catalysed by 6-phosphofructokinase 1: pfkA (LDL57_00625).
Step 4: D-Fructose 1,6-bisphosphate <=> Glycerone phosphate + D-Glyceraldehyde 3-phosphate. Reaction R01068 (fbaA, fbaB), as in step 7 of module M00003.
